AGORA2 Serratia sp FGI94: Reactions with no subsystem
Organism: Serratia sp FGI94
23 reactions and 9 genes.

- ADP [cytosol] + 4 proton [periplasm] + hydrogenphosphate [cytosol] -> ATP [cytosol] + Water [cytosol] + 3 proton [cytosol]. ATP synthase (four protons for one ATP), periplasmatic, no gene assigned.
- 2 proton [cytosol] + 0.5 O2 [cytosol] + Ubiquinol-8 [cytosol] -> Water [cytosol] + 2 proton [periplasm] + Ubiquinone-8 [cytosol]. cytochrome oxidase bd (ubiquinol-8: 2 protons), periplasmatic, no gene assigned.
- Formate [cytosol] + 3 proton [cytosol] + Ubiquinone-8 [cytosol] -> Carbon dioxide [cytosol] + 2 proton [periplasm] + Ubiquinol-8 [cytosol]. formate dehydrogenase (quinone-8: 2 protons), periplasmatic, no gene assigned.
- Reduced FMN + Isethionic acid + O2 -> FMN + glycolaldehyde + Water + proton + Sulfite in the cytosol. FMNH2-dependent monooxygenase (EC 1.14.14.5), encoded by Serratia_sp_FGI94__.RAST.CDS.1622 or Serratia_sp_FGI94__.RAST.CDS.3828.
- Reduced FMN + methanesulfonate + O2 -> formaldehyde + FMN + Water + proton + Sulfite in the cytosol. FMNH2-dependent monooxygenase (methanesulfonate) (EC 1.14.14.34, 1.14.14.5, 1.14.14.), encoded by Serratia_sp_FGI94__.RAST.CDS.1622 or Serratia_sp_FGI94__.RAST.CDS.3828.
- ethanesulfonate + Reduced FMN + O2 -> Acetaldehyde + FMN + Water + proton + Sulfite in the cytosol. FMNH2-dependent monooxygenase (ethanesulfonate), encoded by Serratia_sp_FGI94__.RAST.CDS.1622 or Serratia_sp_FGI94__.RAST.CDS.3828.
- butanesulfonate + Reduced FMN + O2 -> Butanal + FMN + Water + proton + Sulfite in the cytosol. FMNH2-dependent monooxygenase (butanesulfonate) (EC 1.14.14.5), encoded by Serratia_sp_FGI94__.RAST.CDS.1622 or Serratia_sp_FGI94__.RAST.CDS.3828.
- Reduced FMN + hexanesulfonate + O2 -> FMN + Water + proton + hexanal + Sulfite in the cytosol. FMN-dependent monooxygenase (hexanesulfonate), encoded by Serratia_sp_FGI94__.RAST.CDS.1622 or Serratia_sp_FGI94__.RAST.CDS.3828.
- Reduced FMN + O2 + sulfoacetate -> FMN + glyoxylate + Water + proton + Sulfite in the cytosol. FMNH2-dependent monooxygenase (sulfoacetate), encoded by Serratia_sp_FGI94__.RAST.CDS.1622 or Serratia_sp_FGI94__.RAST.CDS.3828.
- Reduced ferredoxin + Nicotinamide adenine dinucleotide phosphate -> Oxidized ferredoxin + proton + Nicotinamide adenine dinucleotide phosphate - reduced in the cytosol. frdo (EC 1.18.1.2), encoded by Serratia_sp_FGI94__.RAST.CDS.4485.
- Hydrogen [cytosol] + 2 proton [cytosol] + Ubiquinone-8 [cytosol] -> 2 proton [periplasm] + Ubiquinol-8 [cytosol]. hydrogenase (ubiquinone-8: 2 protons), periplasmatic, no gene assigned.
- proton + Nicotinamide adenine dinucleotide - reduced + Ubiquinone-8 -> Nicotinamide adenine dinucleotide + Ubiquinol-8 in the cytosol. NADH dehydrogenase (ubiquinone-8 ) (EC 1.6.5.3), encoded by Serratia_sp_FGI94__.RAST.CDS.3885 or Serratia_sp_FGI94__.RAST.CDS.1823.
- 4.5 proton [cytosol] + Nicotinamide adenine dinucleotide - reduced [cytosol] + Ubiquinone-8 [cytosol] -> 3.5 proton [periplasm] + Nicotinamide adenine dinucleotide [cytosol] + Ubiquinol-8 [cytosol]. NADH dehydrogenase (ubiquinone-8 & 3.5 protons), periplasmatic, no gene assigned.
- 2 proton [cytosol] + Nitrate [cytosol] + Ubiquinol-8 [cytosol] -> Water [cytosol] + 2 proton [periplasm] + Nitrite [cytosol] + Ubiquinone-8 [cytosol]. Nitrate reductase (Ubiquinol-8), periplasmatic, no gene assigned.
- 5 proton + 3 Nicotinamide adenine dinucleotide - reduced + Nitrite -> 2 Water + 3 Nicotinamide adenine dinucleotide + Ammonium in the cytosol. nitrite Reductase (NADH) (EC 1.7.1.15), encoded by Serratia_sp_FGI94__.RAST.CDS.2686 and (Serratia_sp_FGI94__.RAST.CDS.4333 or Serratia_sp_FGI94__.RAST.CDS.2687) and Serratia_sp_FGI94__.RAST.CDS.4334.
- 5 proton + 3 Nicotinamide adenine dinucleotide phosphate - reduced + Nitrite -> 2 Water + 3 Nicotinamide adenine dinucleotide phosphate + Ammonium in the cytosol. Nitrite reductase (NADP) (EC 1.7.1.4), encoded by (Serratia_sp_FGI94__.RAST.CDS.2687 or Serratia_sp_FGI94__.RAST.CDS.4333) or Serratia_sp_FGI94__.RAST.CDS.4334.
- 2 proton [cytosol] + Menaquinol 8 [cytosol] + 0.5 O2 [cytosol] -> Water [cytosol] + 2 proton [periplasm] + Menaquinone 8 [cytosol]. cytochrome oxidase bd (menaquinol-8: 2 protons), periplasmatic, no gene assigned.
- proton + Menaquinone 8 + Nicotinamide adenine dinucleotide - reduced -> Menaquinol 8 + Nicotinamide adenine dinucleotide in the cytosol. NADH dehydrogenase (menaquinone-8 & 0 protons) (EC 1.6.5.3), encoded by Serratia_sp_FGI94__.RAST.CDS.3885 or Serratia_sp_FGI94__.RAST.CDS.1823.
- 2 proton [cytosol] + Menaquinol 8 [cytosol] + Nitrate [cytosol] -> Water [cytosol] + 2 proton [periplasm] + Menaquinone 8 [cytosol] + Nitrite [cytosol]. Nitrate reductase (Menaquinol-8), periplasmatic, no gene assigned.
- 0.0030965 10-Formyltetrahydrofolate + 0.0030965 2-Demethylmenaquinone 8 + 0.0030965 5-Methyltetrahydrofolate + 0.0030965 acyl carrier protein + 0.025011 Peptidoglycan polymer (n subunits) + 0.0030965 Adenosylcobalamin + 0.42793 L-alanine + 0.0030965 S-Adenosyl-L-methionine + 0.2467 L-arginine + 0.20083 L-asparagine + 0.20083 L-aspartate + 40.1102 ATP + 0.0030965 calcium(2+) + 0.0030965 Chloride + 0.010648 cardiolipin (tetraoctadecanoyl, n-C18:0) + 0.010648 cardiolipin (14-methyl-hexadecanoyl, anteiso-C17) + 0.010648 cardiolipin (15-methyl-hexadecanoyl, iso-C17) + 0.0030965 Coenzyme A + 0.0030965 Co2+ + 0.025011 core oligosaccharide lipid A + 0.084104 CTP + 0.0030965 Cu2+ + 0.076147 L-cysteine + 0.01318 dATP + 0.018858 dCTP + 0.018858 dGTP + DNA replication + 0.02504 dTDP-L-rhamnose + 0.01318 dTTP + 0.0030965 Flavin adenine dinucleotide oxidized + 0.0030965 Fe2+ + 0.0030965 Fe3+ + 0.21909 L-glutamine + 0.21909 L-glutamate + 0.50987 Glycine + 0.0030965 Reduced glutathione + 0.13541 GTP + 35.5403 Water + 0.079264 L-histidine + 0.2418 L-isoleucine + 0.0030965 potassium + 0.02504 KDO(2)-lipid IV(A) with laurate + 0.37539 L-leucine + 0.28544 L-lysine + 0.1278 L-methionine + 0.0030965 magnesium + 0.0030965 Mn2+ + 0.0030965 Menaquinone 8 + 0.0030965 Nicotinamide adenine dinucleotide + 0.0030965 Nicotinamide adenine dinucleotide phosphate + 0.010648 phosphatidylethanolamine (dioctadecanoyl, n-C18:0) + 0.010648 Phosphatidylethanolamine (14-methyl-hexadecanoyl, anteiso-C17) + 0.010648 Phosphatidylethanolamine (15-methyl-hexadecanoyl, iso-C17) + 0.010648 Phosphatidylglycerol (dioctadecanoyl, n-C18:0) + 0.010648 Phosphatidylglycerol (14-methyl-hexadecanoyl, anteiso-C17) + 0.010648 Phosphatidylglycerol (15-methyl-hexadecanoyl, iso-C17) + 0.15452 L-phenylalanine + 0.0030965 Protoheme + 0.18435 L-proline + Protein biosynthesis + 0.0030965 Putrescine + 0.0030965 Pyridoxal 5-phosphate + 0.0030965 Ubiquinone-8 + 0.0030965 Riboflavin + RNA transcription + 0.17946 L-serine + 0.0030965 Siroheme + 0.0030965 sulfate + 0.0030965 Spermidine + 0.0030965 5,6,7,8-Tetrahydrofolate + 0.0030965 Thiamine diphosphate + 0.21107 L-threonine + 0.047202 L-tryptophan + 0.12068 L-tyrosine + 0.025011 Undecaprenyl diphosphate + 0.090832 UTP + 0.35223 L-valine + 0.0030965 Zinc -> 0.025011 Peptidoglycan polymer (n-1 subunits) + 40 ADP + 0.0030965 apoprotein + Produced biomass + 0.0030965 Cobinamide + 0.0030965 5,6-Dimethylbenzimidazole + 40 proton + 39.9969 hydrogenphosphate + 0.48459 Diphosphate in the cytosol. bio1, no gene assigned.
- proton [periplasm] + Menaquinol 8 [cytosol] + Trimethylamine N-oxide [periplasm] -> Water [periplasm] + Menaquinone 8 [cytosol] + trimethylamine [periplasm]. Trimethylamine N-oxide reductase menaquinol 8 (extracellular) irreversible, periplasmatic, no gene assigned.
- 2-Demethylmenaquinol 8 [cytosol] + proton [periplasm] + Trimethylamine N-oxide [periplasm] <-> 2-Demethylmenaquinone 8 [cytosol] + Water [periplasm] + trimethylamine [periplasm]. Trimethylamine N-oxide reductase demethylmenaquinol 8 (extracellular), periplasmatic, no gene assigned.
- 2-Demethylmenaquinone 8 + proton + Nicotinamide adenine dinucleotide - reduced -> 2-Demethylmenaquinol 8 + Nicotinamide adenine dinucleotide in the cytosol. NADH dehydrogenase (demethylmenaquinone-8 & 0 protons) (EC 1.6.5.3), encoded by Serratia_sp_FGI94__.RAST.CDS.3885 or Serratia_sp_FGI94__.RAST.CDS.1823.

Genes: Serratia_sp_FGI94__.RAST.CDS.1622, Serratia_sp_FGI94__.RAST.CDS.3828, Serratia_sp_FGI94__.RAST.CDS.4485, Serratia_sp_FGI94__.RAST.CDS.3885, Serratia_sp_FGI94__.RAST.CDS.1823, Serratia_sp_FGI94__.RAST.CDS.2686, Serratia_sp_FGI94__.RAST.CDS.4333, Serratia_sp_FGI94__.RAST.CDS.2687, Serratia_sp_FGI94__.RAST.CDS.4334